Pathway: Porphyrin metabolism - Streptococcus pneumoniae SPN034156 (serotype 3)
KEGG pathway spne00860
Organism: Streptococcus pneumoniae SPN034156 (serotype 3) (Prokaryotes > Bacteria > Bacilli > Streptococcus)
Genes are placed on KEGG's reference pathway by orthology. The organism may not use every step.
Class: Metabolism > Metabolism of cofactors and vitamins

[Reactions]
Protoporphyrin => Heme. Protoporphyrin + Fe2+ <=> Heme + 2 H+ (R00310, EC 4.98.1.1). Catalysed by protoporphyrin/coproporphyrin ferrochelatase: hemH (SPN034156_19530).
Coproporphyrin III => Fe-coproporphyrin III. Fe-coproporphyrin III + 2 H+ <=> Coproporphyrin III + Fe2+ (R11329, EC 4.99.1.9). Catalysed by protoporphyrin/coproporphyrin ferrochelatase: hemH.
